Cardiolipin Biosynthesis CL(i-13:0/a-13:0/18:2(9Z,11Z)/a-13:0) (SMP0055263, PW056171)

Organism: Homo sapiens
Category: Disease

Summary:
Cardiolipin (CL) is an important component of the inner mitochondrial membrane where it constitutes about 20% of the total lipid composition. It is essential for the optimal function of numerous enzymes that are involved in mitochondrial energy metabolism. (Wikipedia) Cardiolipin biosynthesis occurs mainly in the mitochondria, but there also exists an alternative synthesis route for CDP-diacylglycerol that takes place in the endoplasmic reticulum. This second route may supplement this pathway. All membrane-localized enzymes are coloured dark green in the image. First, dihydroxyacetone phosphate (or glycerone phosphate) from glycolysis is used by the cytosolic enzyme glycerol-3-phosphate dehydrogenase [NAD(+)] to synthesize sn-glycerol 3-phosphate. Second, the mitochondrial outer membrane enzyme glycerol-3-phosphate acyltransferase esterifies an acyl-group to the sn-1 position of sn-glycerol 3-phosphate to form 1-acyl-sn-glycerol 3-phosphate (lysophosphatidic acid or LPA). Third, the enzyme 1-acyl-sn-glycerol-3-phosphate acyltransferase converts LPA into phosphatidic acid (PA or 1,2-diacyl-sn-glycerol 3-phosphate) by esterifying an acyl-group to the sn-2 position of the glycerol backbone. PA is then transferred to the inner mitochondrial membrane to continue cardiolipin synthesis. Fourth, magnesium-dependent phosphatidate cytidylyltransferase catalyzes the conversion of PA into CDP-diacylglycerol. Fifth, CDP-diacylglycerol--glycerol-3-phosphate 3-phosphatidyltransferase synthesizes phosphatidylglycerophosphate (PGP). Sixth, phosphatidylglycerophosphatase and protein-tyrosine phosphatase dephosphorylates PGP to form phosphatidylglycerol (PG). Last, cardiolipin synthase catalyzes the synthesis of cardiolipin by transferring a phosphatidyl group from a second CDP-diacylglycerol to PG. It requires a divalent metal cation cofactor. Newly synthesized cardiolipins undergo remodeling, a process carried out by the enzyme tafazzin. A mutated tafazzin gene disrupts this post-synthetic remodeling and causes Barth syndrome (BTHS), an X-linked human disease (PMID: 16973164). BTHS patients seem to lack acyl specificity and consequently, many potential cardiolipin species can exist (PMID: 16226238).

Reactions:
1. NADH + Dihydroxyacetone phosphate + Hydrogen Ion => NAD + Glycerol 3-phosphate; catalysed by Glycerol-3-phosphate dehydrogenase [NAD(+)], cytoplasmic (GPD1)
2. Isotridecanoyl-CoA + Glycerol 3-phosphate => Coenzyme A + LPA(i-13:0/0:0); catalysed by Glycerol-3-phosphate acyltransferase 1, mitochondrial (GPAM)
3. Anteisotridecanoyl-CoA + LPA(i-13:0/0:0) => Coenzyme A + PA(i-13:0/a-13:0); catalysed by 1-acyl-sn-glycerol-3-phosphate acyltransferase epsilon (AGPAT5)
4. Cytidine triphosphate + PA(i-13:0/a-13:0) => CDP-DG(i-13:0/a-13:0) + Pyrophosphate; catalysed by Phosphatidate cytidylyltransferase 2 (CDS2); EC 2.7.7.41
5. CDP-DG(i-13:0/a-13:0) + Glycerol 3-phosphate => Cytidine monophosphate + PGP(i-13:0/a-13:0); catalysed by CDP-diacylglycerol--glycerol-3-phosphate 3-phosphatidyltransferase, mitochondrial (PGS1); EC 2.7.8.5
6. PGP(i-13:0/a-13:0) + Water => PG(i-13:0/a-13:0) + Phosphate; catalysed by Phosphatidylglycerophosphatase and protein-tyrosine phosphatase 1 (PTPMT1)
7. PG(i-13:0/a-13:0) + CDP-DG(18:2(9Z,11Z)/a-13:0) => Cytidine monophosphate + CL(i-13:0/a-13:0/18:2(9Z,11Z)/a-13:0); catalysed by Cardiolipin synthase (CRLS1)

Linked pathways:
Glycolysis via Dihydroxyacetone phosphate

Proteins:
Phosphatidate cytidylyltransferase 2 (CDS2, O95674); Cardiolipin synthase (CRLS1, Q9UJA2); CDP-diacylglycerol--glycerol-3-phosphate 3-phosphatidyltransferase, mitochondrial (PGS1, Q32NB8); Glycerol-3-phosphate acyltransferase 1, mitochondrial (GPAM, Q9HCL2); Glycerol-3-phosphate dehydrogenase [NAD(+)], cytoplasmic (GPD1, P21695); Phosphatidylglycerophosphatase and protein-tyrosine phosphatase 1 (PTPMT1, Q8WUK0); 1-acyl-sn-glycerol-3-phosphate acyltransferase epsilon (AGPAT5, Q9NUQ2)

Metabolites:
Anteisotridecanoyl-CoA; CDP-DG(18:2(9Z,11Z)/a-13:0); CDP-DG(i-13:0/a-13:0); CL(i-13:0/a-13:0/18:2(9Z,11Z)/a-13:0); Coenzyme A; Cytidine monophosphate; Cytidine triphosphate; Dihydroxyacetone phosphate; Glycerol 3-phosphate; Hydrogen Ion; Isotridecanoyl-CoA; LPA(i-13:0/0:0); NAD; NADH; PA(i-13:0/a-13:0); PG(i-13:0/a-13:0); PGP(i-13:0/a-13:0); Phosphate; Pyrophosphate; Water

References:
PMID 16678169, PMID 21173190, PMID 22409430, PMID 18238778, PMID 16460752, PMID 24549054, PMID 7772607, PMID 14702039, PMID 17974005